KBase model GCF_001189495.1: Glycolysis / Gluconeogenesis
Organism: Eubacterium sulci ATCC 35585
10 reactions and 10 genes.
The model file names no subsystems; reactions are grouped by the subsystem or pathway that their identifiers have in BiGG, VMH, KEGG or MetaCyc, so a group may be only a fragment of its pathway.

- ATP + Oxaloacetate ⇌ ADP + CO2 + Phosphoenolpyruvate in the cytosol. ATP:oxaloacetate carboxy-lyase (transphosphorylating;phosphoenolpyruvate-forming) (EC 4.1.1.49), encoded by ADJ67_RS07270.
- ATP + Pyruvate ⇌ ADP + Phosphoenolpyruvate + H+ in the cytosol. ATP:pyruvate 2-O-phosphotransferase (EC 2.7.1.40), encoded by ADJ67_RS05370.
- 2-Phospho-D-glycerate ⇌ H2O + Phosphoenolpyruvate in the cytosol. 2-phospho-D-glycerate hydro-lyase (phosphoenolpyruvate-forming) (EC 4.2.1.11), encoded by ADJ67_RS01230.
- NAD + Phosphate + Glyceraldehyde3-phosphate ⇌ NADH + H+ + 1,3-Bisphospho-D-glycerate in the cytosol. D-Glyceraldehyde-3-phosphate:NAD+ oxidoreductase(phosphorylating) (EC 1.2.1.12, 1.2.1.59), encoded by ADJ67_RS04100.
- ATP + 3-Phosphoglycerate ⇌ ADP + 1,3-Bisphospho-D-glycerate in the cytosol. ATP:3-phospho-D-glycerate 1-phosphotransferase (EC 2.7.2.3), encoded by ADJ67_RS04105.
- NAD + L-Lactate ⇌ NADH + Pyruvate + H+ in the cytosol. (S)-Lactate:NAD+ oxidoreductase (EC 1.1.1.27), encoded by ADJ67_RS02300.
- Glyceraldehyde3-phosphate ⇌ Glycerone-phosphate in the cytosol. D-glyceraldehyde-3-phosphate aldose-ketose-isomerase (EC 5.3.1.1), encoded by ADJ67_RS04110.
- 2-Phospho-D-glycerate ⇌ 3-Phosphoglycerate in the cytosol. 2-Phospho-D-glycerate 2,3-phosphomutase (EC 5.4.2.1, 5.4.2.11, 5.4.2.12), encoded by ADJ67_RS01745.
- NAD + Ethanol ⇌ NADH + H+ + Acetaldehyde in the cytosol. Ethanol:NAD+ oxidoreductase (EC 1.1.1.1, 1.1.1.71), encoded by ADJ67_RS04920.
- H2O + NAD + Acetaldehyde → NADH + Acetate + 2 H+ in the cytosol. Acetaldehyde:NAD+ oxidoreductase (EC 1.2.1.3, 1.2.1.5), encoded by ADJ67_RS02115.